One subsystem of Lactobacillus taiwanensis strain 107q (Tjmoutinho/Lactobacillus), a genome-scale metabolic model of Lactobacillus taiwanensis: 14 reactions and 14 genes.
The model file names no subsystems; reactions are grouped by the subsystem or pathway that their identifiers have in BiGG, VMH, KEGG or MetaCyc, so a group may be only a fragment of its pathway.

reaction | equation | compartment | EC | gene rule | PMID
ATP:D-ribose 5-phosphotransferase | ATP + D-Ribose <-> ADP + H+ + ribose-5-phosphate | cytosol | 2.7.1.15 | 508451_._22_._peg_._859 | -
ATP:D-ribose-5-phosphate diphosphotransferase | ATP + ribose-5-phosphate <-> AMP + H+ + PRPP | cytosol | 2.7.6.1 | 508451_._22_._peg_._133 or 508451_._22_._peg_._1344 | -
D-Ribose 1,5-phosphomutase | Ribose 1-phosphate <-> ribose-5-phosphate | cytosol | 5.4.2.2, 5.4.2.7 | 508451_._22_._peg_._1339 | -
ATP:2-dehydro-3-deoxy-D-gluconate 6-phosphotransferase | ATP + 2-keto-3-deoxygluconate <-> ADP + H+ + 2-Keto-3-deoxy-6-phosphogluconate | cytosol | 2.7.1.178, 2.7.1.45 | 508451_._22_._peg_._258 | -
ATP:(R)-glycerate 2-phosphotransferase | ATP + Glycerate <-> ADP + H+ + 2-Phospho-D-glycerate | cytosol | 2.7.1.-, 2.7.1.165, 2.7.1.31 | 508451_._22_._peg_._2140 or 508451_._22_._peg_._335 | -
Deoxyribokinase | ADP + H+ + deoxyribose-5-phosphate <-> ATP + Thyminose | cytosol | 2.7.1.15 | 508451_._22_._peg_._859 | -
ATP:D-Gluconate 6-phosphotransferase | ATP + GLCN <-> ADP + H+ + 6-Phospho-D-gluconate | cytosol | 2.7.1.12 | 508451_._22_._peg_._671 or 508451_._22_._peg_._671 | -
6-Phospho-D-gluconate:NADP+ 2-oxidoreductase (decarboxylating) | NADP + 6-Phospho-D-gluconate -> NADPH + CO2 + D-Ribulose5-phosphate | cytosol | 1.1.1.351, 1.1.1.44 | 508451_._22_._peg_._525 | -
D-Ribulose-5-phosphate 3-epimerase | D-Ribulose5-phosphate <-> D-Xylulose5-phosphate | cytosol | 5.1.3.1 | 508451_._22_._peg_._1518 or 508451_._22_._peg_._1451 | -
D-Xylulose 5-phosphate D-glyceraldehyde-3-phosphate-lyase (adding phosphate; acetyl-phosphate-forming) | Phosphate + D-Xylulose5-phosphate -> H2O + Glyceraldehyde3-phosphate + Acetylphosphate | cytosol | 4.1.2.22, 4.1.2.9 | 508451_._22_._peg_._1415 | -
Sedoheptulose-7-phosphate:D-glyceraldehyde-3-phosphate glycolaldehyde transferase | Glyceraldehyde3-phosphate + Sedoheptulose7-phosphate -> ribose-5-phosphate + D-Xylulose5-phosphate | cytosol | 2.2.1.1 | - | -
D-ribose-5-phosphate aldose-ketose-isomerase | D-Ribulose5-phosphate -> ribose-5-phosphate | cytosol | 5.3.1.6 | - | -
beta-D-Glucose-6-phosphate:NADP+ 1-oxoreductase | NADP + beta-D-Glucose 6-phosphate <-> NADPH + H+ + 6-phospho-D-glucono-1-5-lactone | cytosol | 1.1.1.49 | 508451_._22_._peg_._1993 | -
6-Phospho-D-glucono-1,5-lactone lactonohydrolase | H2O + 6-phospho-D-glucono-1-5-lactone -> H+ + 6-Phospho-D-gluconate | cytosol | 3.1.1.31 | 508451_._22_._peg_._979 | -

Subsystem: Pentose phosphate pathway